AGORA2 Lachnospiraceae bacterium 2 1 46FAA: Transport, extracellular
Organism: Lachnospiraceae bacterium 2 1 46FAA
101 reactions and 47 genes.
Reactions are grouped by the subsystem they have in other AGORA2 strains.

1. 1,2 diacylglycerol transport (extracellular to cytoplasm, n-C18:0)
   1,2-Diacyl-sn-glycerol (dioctadecanoyl, n-C18:0) [extracellular] → 1,2-Diacyl-sn-glycerol (dioctadecanoyl, n-C18:0) [cytoplasm]

2. Acetaldehyde Reversible Transport
   Acetaldehyde [extracellular] ⇌ Acetaldehyde [cytoplasm]

3. N-Acetyl-D-glucosamine transport via PEP:Pyr PTS, EC 2.7.1.69
   N-acetyl-D-glucosamine [extracellular] + Phosphoenolpyruvate [cytoplasm] → N-acetyl-D-glucosamine 6-phosphate(2-) [cytoplasm] + Pyruvate [cytoplasm]
   Genes: Lachnospiraceae_bacterium_2_1_46FAA__.RAST.CDS.1112 and unknown gene and Lachnospiraceae_bacterium_2_1_46FAA__.RAST.CDS.1110 and Lachnospiraceae_bacterium_2_1_46FAA__.RAST.CDS.1110

4. acetate transporter
   Acetate [extracellular] ⇌ Acetate [cytoplasm]

5. L-alanyl-L-aspartate transport via ABC system
   L-alanyl-L-aspartate [extracellular] + ATP [cytoplasm] + H2O [cytoplasm] → ADP [cytoplasm] + L-alanyl-L-aspartate [cytoplasm] + H+ [cytoplasm] + phosphate [cytoplasm]
   Genes: Lachnospiraceae_bacterium_2_1_46FAA__.RAST.CDS.1912 or Lachnospiraceae_bacterium_2_1_46FAA__.RAST.CDS.1914 or Lachnospiraceae_bacterium_2_1_46FAA__.RAST.CDS.1913 or Lachnospiraceae_bacterium_2_1_46FAA__.RAST.CDS.1203 or Lachnospiraceae_bacterium_2_1_46FAA__.RAST.CDS.1916

6. L-alanyl-L-glutamine transport via ABC system
   L-alanyl-L-glutamine [extracellular] + ATP [cytoplasm] + H2O [cytoplasm] → ADP [cytoplasm] + L-alanyl-L-glutamine [cytoplasm] + H+ [cytoplasm] + phosphate [cytoplasm]
   Genes: Lachnospiraceae_bacterium_2_1_46FAA__.RAST.CDS.1912 or Lachnospiraceae_bacterium_2_1_46FAA__.RAST.CDS.1914 or Lachnospiraceae_bacterium_2_1_46FAA__.RAST.CDS.1913 or Lachnospiraceae_bacterium_2_1_46FAA__.RAST.CDS.1203 or Lachnospiraceae_bacterium_2_1_46FAA__.RAST.CDS.1916

7. L-alanyl-L-glutamate transport via ABC system
   L-alanyl-L-glutamate [extracellular] + ATP [cytoplasm] + H2O [cytoplasm] → ADP [cytoplasm] + L-alanyl-L-glutamate [cytoplasm] + H+ [cytoplasm] + phosphate [cytoplasm]
   Genes: Lachnospiraceae_bacterium_2_1_46FAA__.RAST.CDS.1912 or Lachnospiraceae_bacterium_2_1_46FAA__.RAST.CDS.1914 or Lachnospiraceae_bacterium_2_1_46FAA__.RAST.CDS.1913 or Lachnospiraceae_bacterium_2_1_46FAA__.RAST.CDS.1203 or Lachnospiraceae_bacterium_2_1_46FAA__.RAST.CDS.1916

8. L-alanylglycine transport via ABC system
   L-alanylglycine [extracellular] + ATP [cytoplasm] + H2O [cytoplasm] → ADP [cytoplasm] + L-alanylglycine [cytoplasm] + H+ [cytoplasm] + phosphate [cytoplasm]
   Genes: Lachnospiraceae_bacterium_2_1_46FAA__.RAST.CDS.1912 or Lachnospiraceae_bacterium_2_1_46FAA__.RAST.CDS.1914 or Lachnospiraceae_bacterium_2_1_46FAA__.RAST.CDS.1913 or Lachnospiraceae_bacterium_2_1_46FAA__.RAST.CDS.1203 or Lachnospiraceae_bacterium_2_1_46FAA__.RAST.CDS.1916

9. L-alanyl-L-histidine transport via ABC system
   L-alanyl-L-histidine [extracellular] + ATP [cytoplasm] + H2O [cytoplasm] → ADP [cytoplasm] + L-alanyl-L-histidine [cytoplasm] + H+ [cytoplasm] + phosphate [cytoplasm]
   Genes: Lachnospiraceae_bacterium_2_1_46FAA__.RAST.CDS.1912 or Lachnospiraceae_bacterium_2_1_46FAA__.RAST.CDS.1914 or Lachnospiraceae_bacterium_2_1_46FAA__.RAST.CDS.1913 or Lachnospiraceae_bacterium_2_1_46FAA__.RAST.CDS.1203 or Lachnospiraceae_bacterium_2_1_46FAA__.RAST.CDS.1916

10. L-alanyl-L-leucine transport via ABC system
   L-alanyl-L-leucine [extracellular] + ATP [cytoplasm] + H2O [cytoplasm] → ADP [cytoplasm] + L-alanyl-L-leucine [cytoplasm] + H+ [cytoplasm] + phosphate [cytoplasm]
   Genes: Lachnospiraceae_bacterium_2_1_46FAA__.RAST.CDS.1912 or Lachnospiraceae_bacterium_2_1_46FAA__.RAST.CDS.1914 or Lachnospiraceae_bacterium_2_1_46FAA__.RAST.CDS.1913 or Lachnospiraceae_bacterium_2_1_46FAA__.RAST.CDS.1203 or Lachnospiraceae_bacterium_2_1_46FAA__.RAST.CDS.1916

11. L-alanyl-L-threonine transport via ABC system
   L-alanyl-L-threonine [extracellular] + ATP [cytoplasm] + H2O [cytoplasm] → ADP [cytoplasm] + L-alanyl-L-threonine [cytoplasm] + H+ [cytoplasm] + phosphate [cytoplasm]
   Genes: Lachnospiraceae_bacterium_2_1_46FAA__.RAST.CDS.1912 or Lachnospiraceae_bacterium_2_1_46FAA__.RAST.CDS.1914 or Lachnospiraceae_bacterium_2_1_46FAA__.RAST.CDS.1913 or Lachnospiraceae_bacterium_2_1_46FAA__.RAST.CDS.1203 or Lachnospiraceae_bacterium_2_1_46FAA__.RAST.CDS.1916

12. L-Alanine Reversible Transport via Proton Symport
   L-alanine [extracellular] + H+ [extracellular] ⇌ L-alanine [cytoplasm] + H+ [cytoplasm]
   Genes: Lachnospiraceae_bacterium_2_1_46FAA__.RAST.CDS.527

13. arbutin transport via PEP:Pyr PTS
   Arbutin [extracellular] + Phosphoenolpyruvate [cytoplasm] → Arbutin 6-phosphate [cytoplasm] + Pyruvate [cytoplasm]
   Genes: Lachnospiraceae_bacterium_2_1_46FAA__.RAST.CDS.1111 and Lachnospiraceae_bacterium_2_1_46FAA__.RAST.CDS.1111 and Lachnospiraceae_bacterium_2_1_46FAA__.RAST.CDS.1112 and Lachnospiraceae_bacterium_2_1_46FAA__.RAST.CDS.1111 and unknown gene

14. L-arabinose transport via ABC system, EC 3.6.3.17
   L-arabinose [extracellular] + ATP [cytoplasm] + H2O [cytoplasm] → ADP [cytoplasm] + L-arabinose [cytoplasm] + H+ [cytoplasm] + phosphate [cytoplasm]
   Genes: Lachnospiraceae_bacterium_2_1_46FAA__.RAST.CDS.207

15. L-arginine transport via ABC system, EC 3.6.3.21
   L-arginine [extracellular] + ATP [cytoplasm] + H2O [cytoplasm] → ADP [cytoplasm] + L-arginine [cytoplasm] + H+ [cytoplasm] + phosphate [cytoplasm]

16. Biotin transport via ABC system
   ATP [cytoplasm] + Biotin [extracellular] + H2O [cytoplasm] → ADP [cytoplasm] + Biotin [cytoplasm] + H+ [cytoplasm] + phosphate [cytoplasm]
   Genes: Lachnospiraceae_bacterium_2_1_46FAA__.RAST.CDS.2050

17. Calcium transport via proton antiport, irreversible
   calcium(2+) [extracellular] + H+ [cytoplasm] → calcium(2+) [cytoplasm] + H+ [extracellular]

18. cadmium transport out via ABC system, EC 3.6.3.3, 3.6.3.46
   ATP [cytoplasm] + Cadmium [cytoplasm] + H2O [cytoplasm] → ADP [cytoplasm] + Cadmium [extracellular] + H+ [cytoplasm] + phosphate [cytoplasm]
   Genes: Lachnospiraceae_bacterium_2_1_46FAA__.RAST.CDS.1509 or Lachnospiraceae_bacterium_2_1_46FAA__.RAST.CDS.420

19. L-cysteinylglycine transport via ABC system
   ATP [cytoplasm] + L-cysteinylglycine [extracellular] + H2O [cytoplasm] → ADP [cytoplasm] + L-cysteinylglycine [cytoplasm] + H+ [cytoplasm] + phosphate [cytoplasm]
   Genes: Lachnospiraceae_bacterium_2_1_46FAA__.RAST.CDS.1912 or Lachnospiraceae_bacterium_2_1_46FAA__.RAST.CDS.1914 or Lachnospiraceae_bacterium_2_1_46FAA__.RAST.CDS.1913 or Lachnospiraceae_bacterium_2_1_46FAA__.RAST.CDS.1203 or Lachnospiraceae_bacterium_2_1_46FAA__.RAST.CDS.1916

20. CO2 Transporter via Diffusion
   CO2 [extracellular] ⇌ CO2 [cytoplasm]

21. cobalt transport in/out via permease (no H+)
   Co2+ [cytoplasm] ⇌ Co2+ [extracellular]

22. chromate transport out via proton antiport
   chromate [cytoplasm] + H+ [extracellular] ⇌ chromate [extracellular] + H+ [cytoplasm]
   Genes: Lachnospiraceae_bacterium_2_1_46FAA__.RAST.CDS.485 or Lachnospiraceae_bacterium_2_1_46FAA__.RAST.CDS.484

23. D-Alanine Transport via Proton Symport
   D-alanine [extracellular] + H+ [extracellular] ⇌ D-alanine [cytoplasm] + H+ [cytoplasm]
   Genes: Lachnospiraceae_bacterium_2_1_46FAA__.RAST.CDS.527

24. M-diaminopimelic acid ABC transport
   meso-2,6-Diaminoheptanedioate [extracellular] + ATP [cytoplasm] + H2O [cytoplasm] → meso-2,6-Diaminoheptanedioate [cytoplasm] + ADP [cytoplasm] + H+ [cytoplasm] + phosphate [cytoplasm]

25. Deoxyribose transport via ABC system
   ATP [cytoplasm] + 2-deoxy-D-ribose [extracellular] + H2O [cytoplasm] → ADP [cytoplasm] + 2-deoxy-D-ribose [cytoplasm] + H+ [cytoplasm] + phosphate [cytoplasm]
   Genes: unknown genes and Lachnospiraceae_bacterium_2_1_46FAA__.RAST.CDS.461 and unknown gene

26. ethanol reversible transport via proton symport
   Ethanol [extracellular] + H+ [extracellular] ⇌ Ethanol [cytoplasm] + H+ [cytoplasm]

27. iron (II) transport via ABC system
   ATP [cytoplasm] + Fe2+ [extracellular] + H2O [cytoplasm] → ADP [cytoplasm] + Fe2+ [cytoplasm] + H+ [cytoplasm] + phosphate [cytoplasm]
   Genes: Lachnospiraceae_bacterium_2_1_46FAA__.RAST.CDS.609 or Lachnospiraceae_bacterium_2_1_46FAA__.RAST.CDS.1897

28. iron (III) transport via ABC system, EC 3.6.3.30
   ATP [cytoplasm] + Fe3+ [extracellular] + H2O [cytoplasm] → ADP [cytoplasm] + Fe3+ [cytoplasm] + H+ [cytoplasm] + phosphate [cytoplasm]

29. Folate Transport via Proton Symport
   Folate [extracellular] + H+ [extracellular] ⇌ Folate [cytoplasm] + H+ [cytoplasm]

30. formate transport via diffusion
   Formate [extracellular] ⇌ Formate [cytoplasm]

31. D-fructose transport via PEP:Pyr PTS
   D-Fructose [extracellular] + Phosphoenolpyruvate [cytoplasm] → D-Fructose 1-phosphate [cytoplasm] + Pyruvate [cytoplasm]
   Genes: unknown genes and Lachnospiraceae_bacterium_2_1_46FAA__.RAST.CDS.1112 and unknown genes

32. Galactitol transport via PEP:Pyr PTS
   galactitol [extracellular] + Phosphoenolpyruvate [cytoplasm] → Galactitol 1-phosphate [cytoplasm] + Pyruvate [cytoplasm]
   Genes: unknown gene and Lachnospiraceae_bacterium_2_1_46FAA__.RAST.CDS.1112 and unknown genes

33. D-galactose transport via ABC system, EC 3.6.3.17
   ATP [cytoplasm] + D-Galactose [extracellular] + H2O [cytoplasm] → ADP [cytoplasm] + D-Galactose [cytoplasm] + H+ [cytoplasm] + phosphate [cytoplasm]
   Genes: Lachnospiraceae_bacterium_2_1_46FAA__.RAST.CDS.14 and Lachnospiraceae_bacterium_2_1_46FAA__.RAST.CDS.13 and Lachnospiraceae_bacterium_2_1_46FAA__.RAST.CDS.15

34. D-glucosamine transport via PEP:Pyr PTS
   D-Glucosamine [extracellular] + Phosphoenolpyruvate [cytoplasm] → D-Glucosamine 6-phosphate [cytoplasm] + Pyruvate [cytoplasm]
   Genes: Lachnospiraceae_bacterium_2_1_46FAA__.RAST.CDS.1112 and unknown gene

35. D-glucose transport via ABC system, EC 3.6.3.17
   ATP [cytoplasm] + D-glucose [extracellular] + H2O [cytoplasm] → ADP [cytoplasm] + D-glucose [cytoplasm] + H+ [cytoplasm] + phosphate [cytoplasm]
   Genes: Lachnospiraceae_bacterium_2_1_46FAA__.RAST.CDS.207

36. D-glucose transport via PEP:Pyr PTS
   D-glucose [extracellular] + Phosphoenolpyruvate [cytoplasm] → D-Glucose 6-phosphate [cytoplasm] + Pyruvate [cytoplasm]
   Genes: Lachnospiraceae_bacterium_2_1_46FAA__.RAST.CDS.1112 and unknown genes

37. L-glutamine reversible transport via proton symport
   L-glutamine [extracellular] + H+ [extracellular] ⇌ L-glutamine [cytoplasm] + H+ [cytoplasm]

38. Glycyl-L-asparagine transport via ABC system
   ATP [cytoplasm] + Glycyl-L-asparagine [extracellular] + H2O [cytoplasm] → ADP [cytoplasm] + Glycyl-L-asparagine [cytoplasm] + H+ [cytoplasm] + phosphate [cytoplasm]
   Genes: Lachnospiraceae_bacterium_2_1_46FAA__.RAST.CDS.1912 or Lachnospiraceae_bacterium_2_1_46FAA__.RAST.CDS.1914 or Lachnospiraceae_bacterium_2_1_46FAA__.RAST.CDS.1913 or Lachnospiraceae_bacterium_2_1_46FAA__.RAST.CDS.1203 or Lachnospiraceae_bacterium_2_1_46FAA__.RAST.CDS.1916

39. Glycyl-L-aspartate transport via ABC system
   ATP [cytoplasm] + Glycyl-L-aspartate [extracellular] + H2O [cytoplasm] → ADP [cytoplasm] + Glycyl-L-aspartate [cytoplasm] + H+ [cytoplasm] + phosphate [cytoplasm]
   Genes: Lachnospiraceae_bacterium_2_1_46FAA__.RAST.CDS.1912 or Lachnospiraceae_bacterium_2_1_46FAA__.RAST.CDS.1914 or Lachnospiraceae_bacterium_2_1_46FAA__.RAST.CDS.1913 or Lachnospiraceae_bacterium_2_1_46FAA__.RAST.CDS.1203 or Lachnospiraceae_bacterium_2_1_46FAA__.RAST.CDS.1916

40. Gly-Cys ABC transporter
   ATP [cytoplasm] + Gly-Cys [extracellular] + H2O [cytoplasm] → ADP [cytoplasm] + Gly-Cys [cytoplasm] + H+ [cytoplasm] + phosphate [cytoplasm]
   Genes: Lachnospiraceae_bacterium_2_1_46FAA__.RAST.CDS.1912 or Lachnospiraceae_bacterium_2_1_46FAA__.RAST.CDS.1914 or Lachnospiraceae_bacterium_2_1_46FAA__.RAST.CDS.1913 or Lachnospiraceae_bacterium_2_1_46FAA__.RAST.CDS.1203 or Lachnospiraceae_bacterium_2_1_46FAA__.RAST.CDS.1916

41. Glycyl-L-glutamine transport via ABC system
   ATP [cytoplasm] + Glycyl-L-glutamine [extracellular] + H2O [cytoplasm] → ADP [cytoplasm] + Glycyl-L-glutamine [cytoplasm] + H+ [cytoplasm] + phosphate [cytoplasm]
   Genes: Lachnospiraceae_bacterium_2_1_46FAA__.RAST.CDS.1912 or Lachnospiraceae_bacterium_2_1_46FAA__.RAST.CDS.1914 or Lachnospiraceae_bacterium_2_1_46FAA__.RAST.CDS.1913 or Lachnospiraceae_bacterium_2_1_46FAA__.RAST.CDS.1203 or Lachnospiraceae_bacterium_2_1_46FAA__.RAST.CDS.1916

42. Glycyl-L-glutamate transport via ABC system
   ATP [cytoplasm] + Glycyl-L-glutamate [extracellular] + H2O [cytoplasm] → ADP [cytoplasm] + Glycyl-L-glutamate [cytoplasm] + H+ [cytoplasm] + phosphate [cytoplasm]
   Genes: Lachnospiraceae_bacterium_2_1_46FAA__.RAST.CDS.1912 or Lachnospiraceae_bacterium_2_1_46FAA__.RAST.CDS.1914 or Lachnospiraceae_bacterium_2_1_46FAA__.RAST.CDS.1913 or Lachnospiraceae_bacterium_2_1_46FAA__.RAST.CDS.1203 or Lachnospiraceae_bacterium_2_1_46FAA__.RAST.CDS.1916

43. Transport of Glycylleucine by the Apical Pept1 Amino Acid Transporters
   Glycylleucine [extracellular] + H+ [extracellular] → Glycylleucine [cytoplasm] + H+ [cytoplasm]
   Genes: Lachnospiraceae_bacterium_2_1_46FAA__.RAST.CDS.1912 or Lachnospiraceae_bacterium_2_1_46FAA__.RAST.CDS.1914 or Lachnospiraceae_bacterium_2_1_46FAA__.RAST.CDS.1913 or Lachnospiraceae_bacterium_2_1_46FAA__.RAST.CDS.1203 or Lachnospiraceae_bacterium_2_1_46FAA__.RAST.CDS.1916

44. Glycyl-L-methionine transport via ABC system
   ATP [cytoplasm] + Glycyl-L-methionine [extracellular] + H2O [cytoplasm] → ADP [cytoplasm] + Glycyl-L-methionine [cytoplasm] + H+ [cytoplasm] + phosphate [cytoplasm]
   Genes: Lachnospiraceae_bacterium_2_1_46FAA__.RAST.CDS.1912 or Lachnospiraceae_bacterium_2_1_46FAA__.RAST.CDS.1914 or Lachnospiraceae_bacterium_2_1_46FAA__.RAST.CDS.1913 or Lachnospiraceae_bacterium_2_1_46FAA__.RAST.CDS.1203 or Lachnospiraceae_bacterium_2_1_46FAA__.RAST.CDS.1916

45. Glycyl-L-phenylalanine transport via ABC system
   ATP [cytoplasm] + Glycylphenylalanine [extracellular] + H2O [cytoplasm] → ADP [cytoplasm] + Glycylphenylalanine [cytoplasm] + H+ [cytoplasm] + phosphate [cytoplasm]
   Genes: Lachnospiraceae_bacterium_2_1_46FAA__.RAST.CDS.1912 or Lachnospiraceae_bacterium_2_1_46FAA__.RAST.CDS.1914 or Lachnospiraceae_bacterium_2_1_46FAA__.RAST.CDS.1913 or Lachnospiraceae_bacterium_2_1_46FAA__.RAST.CDS.1203 or Lachnospiraceae_bacterium_2_1_46FAA__.RAST.CDS.1916

46. Glycyl-L-proline transport via ABC system
   ATP [cytoplasm] + Glycylproline [extracellular] + H2O [cytoplasm] → ADP [cytoplasm] + Glycylproline [cytoplasm] + H+ [cytoplasm] + phosphate [cytoplasm]
   Genes: Lachnospiraceae_bacterium_2_1_46FAA__.RAST.CDS.1912 or Lachnospiraceae_bacterium_2_1_46FAA__.RAST.CDS.1914 or Lachnospiraceae_bacterium_2_1_46FAA__.RAST.CDS.1913 or Lachnospiraceae_bacterium_2_1_46FAA__.RAST.CDS.1203 or Lachnospiraceae_bacterium_2_1_46FAA__.RAST.CDS.1916

47. Glycyl-L-tyrosine transport via ABC system
   ATP [cytoplasm] + Glycyl-L-tyrosine [extracellular] + H2O [cytoplasm] → ADP [cytoplasm] + Glycyl-L-tyrosine [cytoplasm] + H+ [cytoplasm] + phosphate [cytoplasm]
   Genes: Lachnospiraceae_bacterium_2_1_46FAA__.RAST.CDS.1912 or Lachnospiraceae_bacterium_2_1_46FAA__.RAST.CDS.1914 or Lachnospiraceae_bacterium_2_1_46FAA__.RAST.CDS.1913 or Lachnospiraceae_bacterium_2_1_46FAA__.RAST.CDS.1203 or Lachnospiraceae_bacterium_2_1_46FAA__.RAST.CDS.1916

48. glycine reversible transport via sodium symport
   Glycine [extracellular] + Sodium [extracellular] ⇌ Glycine [cytoplasm] + Sodium [cytoplasm]
   Genes: Lachnospiraceae_bacterium_2_1_46FAA__.RAST.CDS.1704

49. H2O Transport via Diffusion
   H2O [extracellular] ⇌ H2O [cytoplasm]

50. Heme transport via ABC system, EC 3.6.3.41
   ATP [cytoplasm] + H2O [cytoplasm] + Protoheme [extracellular] → ADP [cytoplasm] + H+ [cytoplasm] + Protoheme [cytoplasm] + phosphate [cytoplasm]

51. Mercury (Hg+2) ABC transporter
   ATP [cytoplasm] + H2O [cytoplasm] + Hg2+ [cytoplasm] → ADP [cytoplasm] + H+ [cytoplasm] + Hg2+ [extracellular] + phosphate [cytoplasm]
   Genes: Lachnospiraceae_bacterium_2_1_46FAA__.RAST.CDS.1509 or Lachnospiraceae_bacterium_2_1_46FAA__.RAST.CDS.420

52. L-histidine reversible transport via proton symport
   H+ [extracellular] + L-histidine [extracellular] ⇌ H+ [cytoplasm] + L-histidine [cytoplasm]

53. Hypoxanthine Transport
   Hypoxanthine [extracellular] ⇌ Hypoxanthine [cytoplasm]
   Genes: Lachnospiraceae_bacterium_2_1_46FAA__.RAST.CDS.642

54. L-isoleucine reversible transport via proton symport
   H+ [extracellular] + L-isoleucine [extracellular] ⇌ H+ [cytoplasm] + L-isoleucine [cytoplasm]
   Genes: Lachnospiraceae_bacterium_2_1_46FAA__.RAST.CDS.596

55. L-leucine reversible transport via proton symport
   H+ [extracellular] + L-leucine [extracellular] ⇌ H+ [cytoplasm] + L-leucine [cytoplasm]
   Genes: Lachnospiraceae_bacterium_2_1_46FAA__.RAST.CDS.596

56. L-lysine transport via ABC system, EC 3.6.3.21
   ATP [cytoplasm] + H2O [cytoplasm] + L-lysine [extracellular] → ADP [cytoplasm] + H+ [cytoplasm] + L-lysine [cytoplasm] + phosphate [cytoplasm]

57. maltohexaose transport via ABC system
   ATP [cytoplasm] + H2O [cytoplasm] + Maltohexaose [extracellular] → ADP [cytoplasm] + H+ [cytoplasm] + Maltohexaose [cytoplasm] + phosphate [cytoplasm]
   Genes: Lachnospiraceae_bacterium_2_1_46FAA__.RAST.CDS.1837

58. Maltotriose transport via ABC system, EC 3.6.3
   ATP [cytoplasm] + H2O [cytoplasm] + maltotriose [extracellular] → ADP [cytoplasm] + H+ [cytoplasm] + maltotriose [cytoplasm] + phosphate [cytoplasm]
   Genes: unknown genes and Lachnospiraceae_bacterium_2_1_46FAA__.RAST.CDS.1837

59. maltose transport via ABC system, EC 3.6.3.19
   ATP [cytoplasm] + H2O [cytoplasm] + Maltose [extracellular] → ADP [cytoplasm] + H+ [cytoplasm] + Maltose [cytoplasm] + phosphate [cytoplasm]
   Genes: Lachnospiraceae_bacterium_2_1_46FAA__.RAST.CDS.207 or (Lachnospiraceae_bacterium_2_1_46FAA__.RAST.CDS.1837 and unknown genes

60. maltose transport via PEP:Pyr PTS
   Maltose [extracellular] + Phosphoenolpyruvate [cytoplasm] → Maltose 6-phosphate [cytoplasm] + Pyruvate [cytoplasm]
   Genes: Lachnospiraceae_bacterium_2_1_46FAA__.RAST.CDS.1112 and unknown genes

61. D-mannose transport via PEP:Pyr PTS
   D-Mannose [extracellular] + Phosphoenolpyruvate [cytoplasm] → D-Mannose 6-phosphate [cytoplasm] + Pyruvate [cytoplasm]
   Genes: unknown genes and Lachnospiraceae_bacterium_2_1_46FAA__.RAST.CDS.1112

62. L-methionyl-L-alanine transport via ABC system
   ATP [cytoplasm] + H2O [cytoplasm] + L-methionyl-L-alanine [extracellular] → ADP [cytoplasm] + H+ [cytoplasm] + L-methionyl-L-alanine [cytoplasm] + phosphate [cytoplasm]
   Genes: Lachnospiraceae_bacterium_2_1_46FAA__.RAST.CDS.1912 or Lachnospiraceae_bacterium_2_1_46FAA__.RAST.CDS.1914 or Lachnospiraceae_bacterium_2_1_46FAA__.RAST.CDS.1913 or Lachnospiraceae_bacterium_2_1_46FAA__.RAST.CDS.1203 or Lachnospiraceae_bacterium_2_1_46FAA__.RAST.CDS.1916

63. L-methionine reversible transport via proton symport
   H+ [extracellular] + L-methionine [extracellular] ⇌ H+ [cytoplasm] + L-methionine [cytoplasm]

64. magnesium transport via ABC system, EC 3.6.3.2
   ATP [cytoplasm] + H2O [cytoplasm] + magnesium [extracellular] → ADP [cytoplasm] + H+ [cytoplasm] + magnesium [cytoplasm] + phosphate [cytoplasm]

65. Menaquinone secretion (menaquinone 7)
   Menaquinone 7 [extracellular] → Menaquinone 7 [cytoplasm]

66. mannitol transport via PEP:Pyr PTS
   D-Mannitol [extracellular] + Phosphoenolpyruvate [cytoplasm] → D-Mannitol 1-phosphate [cytoplasm] + Pyruvate [cytoplasm]
   Genes: unknown gene and Lachnospiraceae_bacterium_2_1_46FAA__.RAST.CDS.1112 and unknown genes

67. manganese transport in via proton symport
   H+ [extracellular] + Mn2+ [extracellular] → H+ [cytoplasm] + Mn2+ [cytoplasm]

68. Sodium Proton Antiporter (H:Na Is 1:1)
   H+ [extracellular] + Sodium [cytoplasm] ⇌ H+ [cytoplasm] + Sodium [extracellular]
   Genes: Lachnospiraceae_bacterium_2_1_46FAA__.RAST.CDS.258 or Lachnospiraceae_bacterium_2_1_46FAA__.RAST.CDS.85 or ((Lachnospiraceae_bacterium_2_1_46FAA__.RAST.CDS.258 or Lachnospiraceae_bacterium_2_1_46FAA__.RAST.CDS.85) and unknown gene)

69. Transport of Ammonium ion, EC 3.2.1.18
   Ammonium [extracellular] ⇌ Ammonium [cytoplasm]

70. O2 transport in via diffusion
   O2 [extracellular] → O2 [cytoplasm]

71. orntithine reversible transport in via proton symport
   H+ [extracellular] + Ornithine [extracellular] ⇌ H+ [cytoplasm] + Ornithine [cytoplasm]

72. Lead (Pb+2) ABC transporter
   ATP [cytoplasm] + H2O [cytoplasm] + Lead [cytoplasm] → ADP [cytoplasm] + H+ [cytoplasm] + Lead [extracellular] + phosphate [cytoplasm]
   Genes: Lachnospiraceae_bacterium_2_1_46FAA__.RAST.CDS.1509 or Lachnospiraceae_bacterium_2_1_46FAA__.RAST.CDS.420

73. L-phenylalanine reversible transport via proton symport
   H+ [extracellular] + L-phenylalanine [extracellular] ⇌ H+ [cytoplasm] + L-phenylalanine [cytoplasm]

74. phosphate transport via ABC system, EC 3.6.3.27
   ATP [cytoplasm] + H2O [cytoplasm] + phosphate [extracellular] → ADP [cytoplasm] + H+ [cytoplasm] + 2 phosphate [cytoplasm]
   Genes: Lachnospiraceae_bacterium_2_1_46FAA__.RAST.CDS.301 and Lachnospiraceae_bacterium_2_1_46FAA__.RAST.CDS.303 and Lachnospiraceae_bacterium_2_1_46FAA__.RAST.CDS.304 and Lachnospiraceae_bacterium_2_1_46FAA__.RAST.CDS.302

75. PIt7ir
   3 Sodium [extracellular] + phosphate [extracellular] → 3 Sodium [cytoplasm] + phosphate [cytoplasm]
   Genes: Lachnospiraceae_bacterium_2_1_46FAA__.RAST.CDS.333 or Lachnospiraceae_bacterium_2_1_46FAA__.RAST.CDS.605

76. Pantothenate sodium symporter
   Sodium [extracellular] + (R)-Pantothenate [extracellular] → Sodium [cytoplasm] + (R)-Pantothenate [cytoplasm]

77. Putrescine-ABC transport, EC 3.6.3.31
   ATP [cytoplasm] + H2O [cytoplasm] + Putrescine [extracellular] → ADP [cytoplasm] + H+ [cytoplasm] + phosphate [cytoplasm] + Putrescine [cytoplasm]
   Genes: Lachnospiraceae_bacterium_2_1_46FAA__.RAST.CDS.1265 and unknown gene and Lachnospiraceae_bacterium_2_1_46FAA__.RAST.CDS.1266 and unknown genes and Lachnospiraceae_bacterium_2_1_46FAA__.RAST.CDS.1267 and unknown gene

78. riboflavin transport in via proton symport reversible
   H+ [extracellular] + Riboflavin [extracellular] ⇌ H+ [cytoplasm] + Riboflavin [cytoplasm]
   Genes: Lachnospiraceae_bacterium_2_1_46FAA__.RAST.CDS.229

79. salicin transport via PEP:Pyr PTS
   Phosphoenolpyruvate [cytoplasm] + Salicin [extracellular] → Pyruvate [cytoplasm] + Salicin 6-phosphate [cytoplasm]
   Genes: Lachnospiraceae_bacterium_2_1_46FAA__.RAST.CDS.1112 and unknown gene and Lachnospiraceae_bacterium_2_1_46FAA__.RAST.CDS.1111 and Lachnospiraceae_bacterium_2_1_46FAA__.RAST.CDS.1111 and Lachnospiraceae_bacterium_2_1_46FAA__.RAST.CDS.1111

80. D sorbitol transport via PEPPyr PTS
   Phosphoenolpyruvate [cytoplasm] + D-glucitol [extracellular] → Pyruvate [cytoplasm] + D-Sorbitol 6-phosphate [cytoplasm]
   Genes: unknown genes and Lachnospiraceae_bacterium_2_1_46FAA__.RAST.CDS.1112

81. Siroheme transport via ABC system
   ATP [cytoplasm] + H2O [cytoplasm] + Siroheme [extracellular] → ADP [cytoplasm] + H+ [cytoplasm] + phosphate [cytoplasm] + Siroheme [cytoplasm]

82. sulfate transport in via proton symport
   H+ [extracellular] + sulfate [extracellular] ⇌ H+ [cytoplasm] + sulfate [cytoplasm]

83. spermidine transport via ABC system, EC 3.6.3.31
   ATP [cytoplasm] + H2O [cytoplasm] + Spermidine [extracellular] → ADP [cytoplasm] + H+ [cytoplasm] + phosphate [cytoplasm] + Spermidine [cytoplasm]
   Genes: unknown gene and Lachnospiraceae_bacterium_2_1_46FAA__.RAST.CDS.1267 and unknown genes and Lachnospiraceae_bacterium_2_1_46FAA__.RAST.CDS.1265 and Lachnospiraceae_bacterium_2_1_46FAA__.RAST.CDS.1266 and unknown gene

84. Succinate transport via diffusion
   Succinate [cytoplasm] ⇌ Succinate [extracellular]

85. sucrose transport via PEP:Pyr PTS, EC 2.7.1.69
   Phosphoenolpyruvate [cytoplasm] + Sucrose [extracellular] → Pyruvate [cytoplasm] + Sucrose 6-phosphate [cytoplasm]
   Genes: Lachnospiraceae_bacterium_2_1_46FAA__.RAST.CDS.1112 and unknown genes

86. thiamine transport via ABC system
   ATP [cytoplasm] + H2O [cytoplasm] + Thiamin [extracellular] → ADP [cytoplasm] + H+ [cytoplasm] + phosphate [cytoplasm] + Thiamin [cytoplasm]

87. trehalose transport via PEP:Pyr PTS, EC 2.7.1.69
   Phosphoenolpyruvate [cytoplasm] + Trehalose [extracellular] → Pyruvate [cytoplasm] + alpha,alpha-Trehalose 6-phosphate [cytoplasm]
   Genes: Lachnospiraceae_bacterium_2_1_46FAA__.RAST.CDS.1112 and unknown genes

88. L-tryptophan reversible transport via proton symport
   H+ [extracellular] + L-tryptophan [extracellular] ⇌ H+ [cytoplasm] + L-tryptophan [cytoplasm]

89. L-tyrosine reversible transport via proton symport
   H+ [extracellular] + L-tyrosine [extracellular] ⇌ H+ [cytoplasm] + L-tyrosine [cytoplasm]

90. uracil transport in via proton symport
   H+ [extracellular] + uracil [extracellular] → H+ [cytoplasm] + uracil [cytoplasm]
   Genes: Lachnospiraceae_bacterium_2_1_46FAA__.RAST.CDS.1399

91. L-valine reversible transport via proton symport
   H+ [extracellular] + L-valine [extracellular] ⇌ H+ [cytoplasm] + L-valine [cytoplasm]
   Genes: Lachnospiraceae_bacterium_2_1_46FAA__.RAST.CDS.596

92. xanthine transport in via proton symport
   H+ [extracellular] + Xanthine [extracellular] → H+ [cytoplasm] + Xanthine [cytoplasm]
   Genes: Lachnospiraceae_bacterium_2_1_46FAA__.RAST.CDS.1908

93. Major Facilitator(MFS) TCDB:2.A.1.14.6
   Chloride [extracellular] ⇌ Chloride [cytoplasm]
   Genes: Lachnospiraceae_bacterium_2_1_46FAA__.RAST.CDS.1391

94. Copper transport via ABC system, EC 3.6.3.4
   ATP [cytoplasm] + Cu2+ [extracellular] + H2O [cytoplasm] → ADP [cytoplasm] + Cu2+ [cytoplasm] + H+ [cytoplasm] + phosphate [cytoplasm]
   Genes: Lachnospiraceae_bacterium_2_1_46FAA__.RAST.CDS.1509 or Lachnospiraceae_bacterium_2_1_46FAA__.RAST.CDS.420

95. Copper export via ATPase, EC 3.6.3, 3.6.3.4
   ATP [cytoplasm] + Cu2+ [cytoplasm] + H2O [cytoplasm] → ADP [cytoplasm] + Cu2+ [extracellular] + H+ [cytoplasm] + phosphate [cytoplasm]
   Genes: Lachnospiraceae_bacterium_2_1_46FAA__.RAST.CDS.420 or Lachnospiraceae_bacterium_2_1_46FAA__.RAST.CDS.1509

96. H+/K+ Gastric/Non-Gastric P-ATPase And ABC ATPase, EC 3.6.3.10, 3.6.3.12
   ATP [cytoplasm] + H2O [cytoplasm] + potassium [extracellular] → ADP [cytoplasm] + H+ [extracellular] + potassium [cytoplasm] + phosphate [cytoplasm]
   Genes: Lachnospiraceae_bacterium_2_1_46FAA__.RAST.CDS.50 or Lachnospiraceae_bacterium_2_1_46FAA__.RAST.CDS.51 or Lachnospiraceae_bacterium_2_1_46FAA__.RAST.CDS.49

97. potassium transport via uniport reversible (facilitated diffusion)
   potassium [extracellular] ⇌ potassium [cytoplasm]

98. potassium proton antiporter irreversible
   H+ [extracellular] + potassium [cytoplasm] → H+ [cytoplasm] + potassium [extracellular]
   Genes: Lachnospiraceae_bacterium_2_1_46FAA__.RAST.CDS.1334 or Lachnospiraceae_bacterium_2_1_46FAA__.RAST.CDS.2007 or Lachnospiraceae_bacterium_2_1_46FAA__.RAST.CDS.1335 or Lachnospiraceae_bacterium_2_1_46FAA__.RAST.CDS.2006

99. Zinc transport out via antiport
   H+ [extracellular] + potassium [extracellular] + Zinc [cytoplasm] ⇌ H+ [cytoplasm] + potassium [cytoplasm] + Zinc [extracellular]

100. D-ribose transport out via ABC system
   ATP [cytoplasm] + H2O [cytoplasm] + D-ribose [cytoplasm] → ADP [cytoplasm] + H+ [cytoplasm] + phosphate [cytoplasm] + D-ribose [extracellular]
   Genes: unknown genes and Lachnospiraceae_bacterium_2_1_46FAA__.RAST.CDS.461

101. D-ribose transport via ABC system, EC 3.6.3.17
   ATP [cytoplasm] + H2O [cytoplasm] + D-ribose [extracellular] → ADP [cytoplasm] + H+ [cytoplasm] + phosphate [cytoplasm] + D-ribose [cytoplasm]
   Genes: unknown genes and Lachnospiraceae_bacterium_2_1_46FAA__.RAST.CDS.461 and unknown gene

Genes: Lachnospiraceae_bacterium_2_1_46FAA__.RAST.CDS.1112, Lachnospiraceae_bacterium_2_1_46FAA__.RAST.CDS.1110, Lachnospiraceae_bacterium_2_1_46FAA__.RAST.CDS.1912, Lachnospiraceae_bacterium_2_1_46FAA__.RAST.CDS.1914, Lachnospiraceae_bacterium_2_1_46FAA__.RAST.CDS.1913, Lachnospiraceae_bacterium_2_1_46FAA__.RAST.CDS.1203, Lachnospiraceae_bacterium_2_1_46FAA__.RAST.CDS.1916, Lachnospiraceae_bacterium_2_1_46FAA__.RAST.CDS.527, Lachnospiraceae_bacterium_2_1_46FAA__.RAST.CDS.1111, Lachnospiraceae_bacterium_2_1_46FAA__.RAST.CDS.207, Lachnospiraceae_bacterium_2_1_46FAA__.RAST.CDS.2050, Lachnospiraceae_bacterium_2_1_46FAA__.RAST.CDS.1509, Lachnospiraceae_bacterium_2_1_46FAA__.RAST.CDS.420, Lachnospiraceae_bacterium_2_1_46FAA__.RAST.CDS.485, Lachnospiraceae_bacterium_2_1_46FAA__.RAST.CDS.484, Lachnospiraceae_bacterium_2_1_46FAA__.RAST.CDS.461, Lachnospiraceae_bacterium_2_1_46FAA__.RAST.CDS.609, Lachnospiraceae_bacterium_2_1_46FAA__.RAST.CDS.1897, Lachnospiraceae_bacterium_2_1_46FAA__.RAST.CDS.14, Lachnospiraceae_bacterium_2_1_46FAA__.RAST.CDS.13, Lachnospiraceae_bacterium_2_1_46FAA__.RAST.CDS.15, Lachnospiraceae_bacterium_2_1_46FAA__.RAST.CDS.1704, Lachnospiraceae_bacterium_2_1_46FAA__.RAST.CDS.50, Lachnospiraceae_bacterium_2_1_46FAA__.RAST.CDS.51, Lachnospiraceae_bacterium_2_1_46FAA__.RAST.CDS.49, Lachnospiraceae_bacterium_2_1_46FAA__.RAST.CDS.642, Lachnospiraceae_bacterium_2_1_46FAA__.RAST.CDS.596, Lachnospiraceae_bacterium_2_1_46FAA__.RAST.CDS.1334, Lachnospiraceae_bacterium_2_1_46FAA__.RAST.CDS.2007, Lachnospiraceae_bacterium_2_1_46FAA__.RAST.CDS.1335, Lachnospiraceae_bacterium_2_1_46FAA__.RAST.CDS.2006, Lachnospiraceae_bacterium_2_1_46FAA__.RAST.CDS.1837, Lachnospiraceae_bacterium_2_1_46FAA__.RAST.CDS.258, Lachnospiraceae_bacterium_2_1_46FAA__.RAST.CDS.85, Lachnospiraceae_bacterium_2_1_46FAA__.RAST.CDS.301, Lachnospiraceae_bacterium_2_1_46FAA__.RAST.CDS.303, Lachnospiraceae_bacterium_2_1_46FAA__.RAST.CDS.304, Lachnospiraceae_bacterium_2_1_46FAA__.RAST.CDS.302, Lachnospiraceae_bacterium_2_1_46FAA__.RAST.CDS.333, Lachnospiraceae_bacterium_2_1_46FAA__.RAST.CDS.605, Lachnospiraceae_bacterium_2_1_46FAA__.RAST.CDS.1265, Lachnospiraceae_bacterium_2_1_46FAA__.RAST.CDS.1266, Lachnospiraceae_bacterium_2_1_46FAA__.RAST.CDS.1267, Lachnospiraceae_bacterium_2_1_46FAA__.RAST.CDS.229, Lachnospiraceae_bacterium_2_1_46FAA__.RAST.CDS.1399, Lachnospiraceae_bacterium_2_1_46FAA__.RAST.CDS.1908, Lachnospiraceae_bacterium_2_1_46FAA__.RAST.CDS.1391